Transport in an organism or community that the file does not name
Subsystem of ModelinRefCondition_sl2a6o_c (bgoli/cbmpy-dev), a genome-scale metabolic model of an organism or community that the file does not name. It holds 35 reactions.
The model file names no subsystems; reactions are grouped by the subsystem or pathway that their identifiers have in BiGG, VMH, KEGG or MetaCyc, so a group may be only a fragment of its pathway.

- Ethanol [periplasm] <-> Ethanol [cytosol]. ETOHtpp, no gene assigned.
- H+ [periplasm] + D-Fructose [periplasm] -> H+ [cytosol] + D-Fructose [cytosol]. D-fructose transport in via proton symport (periplasm), no gene assigned.
- ATP [cytosol] + H2O [cytosol] + Sucrose [periplasm] -> ADP [cytosol] + H+ [cytosol] + Phosphate [cytosol] + Sucrose [cytosol]. sucrose ABC transporter (periplasm), no gene assigned.
- H+ [periplasm] + Pyruvate [periplasm] <-> H+ [cytosol] + Pyruvate [cytosol]. pyruvate transport via diffusion (periplasm to cytosol), no gene assigned.
- H+ [periplasm] + Spermidine [periplasm] -> H+ [cytosol] + Spermidine [cytosol]. spermidine transport in via proton symport, no gene assigned.
- H+ [periplasm] + 2-Oxoglutarate [periplasm] <-> H+ [cytosol] + 2-Oxoglutarate [cytosol]. alpha-ketoglutarate transport via diffusion (periplasm to cytosol), no gene assigned.
- ATP [cytosol] + H2O [cytosol] + Co2+ [periplasm] -> ADP [cytosol] + H+ [cytosol] + Phosphate [cytosol] + Co2+ [cytosol]. Cobalt (Co+2) ABC transporter (periplasm), no gene assigned.
- H2O [cytosol] + L-Arginine [cytosol] + FAD [cytosol] -> Ammonium [cytosol] + 5-Guanidino-2-oxopentanoate [cytosol] + FADH2 [extracellular space]. ARGDH, no gene assigned.
- Photon [extracellular space] <-> Photon [periplasm]. Photon transport ext, no gene assigned.
- Photon [periplasm] <-> Photon [cytosol]. Photon transport pp, no gene assigned.
- ATP [cytosol] + H2O [cytosol] + Cu2+ [periplasm] -> ADP [cytosol] + H+ [cytosol] + Phosphate [cytosol] + Cu2+ [cytosol]. Copper (Cu+2) ABC transporter (periplasm), no gene assigned.
- ATP [cytosol] + H2O [cytosol] + Cu2+ [cytosol] -> ADP [cytosol] + H+ [cytosol] + Phosphate [cytosol] + Cu2+ [thylakoid lumen]. Copper (Cu+2) ABC transporter (periplasm) (EC 3.6.3, 3.6.3.4), no gene assigned.
- 3 H+ [cytosol] + H2O [cytosol] + NADPH [cytosol] + Plastoquinone [thylakoid lumen] + CO2 [periplasm] -> NADP+ [cytosol] + Bicarbonate [cytosol] + 3 H+ [thylakoid lumen] + Plastoquinol [thylakoid lumen]. Active co2 transporter facilitator (tilacoide), no gene assigned.
- H+ [periplasm] + Succinate [periplasm] <-> H+ [cytosol] + Succinate [cytosol]. succinate transport via diffusion (periplasm to cytosol), no gene assigned.
- Plastoquinone [periplasm] + FADH2 [extracellular space] -> Plastoquinol [periplasm] + FAD [cytosol]. SUCD2pp, no gene assigned.
- ATP [cytosol] + H2O [cytosol] + Glycine [periplasm] -> ADP [cytosol] + H+ [cytosol] + Phosphate [cytosol] + Glycine [cytosol]. glycine transport via ABC system, no gene assigned.
- 2-(beta-D-Glucosyl)-sn-glycerol [extracellular space] <-> 2-(beta-D-Glucosyl)-sn-glycerol [periplasm]. Glucosylglycerol transport via diffusion (extracellular to periplasm), no gene assigned.
- ATP [cytosol] + H2O [cytosol] + 2-(beta-D-Glucosyl)-sn-glycerol [periplasm] -> ADP [cytosol] + H+ [cytosol] + Phosphate [cytosol] + 2-(beta-D-Glucosyl)-sn-glycerol [cytosol]. Glucosylglycerol ABC transporter (periplasm), no gene assigned.
- H+ [periplasm] + Citrate [periplasm] <-> H+ [cytosol] + Citrate [cytosol]. pyruvate transport via diffusion (periplasm to cytosol), no gene assigned.
- Plastoquinone [thylakoid lumen] + FADH2 [extracellular space] -> Plastoquinol [thylakoid lumen] + FAD [cytosol]. SUCD2u, no gene assigned.
- nickel [extracellular space] <-> nickel [periplasm]. Ni (Ni+2) transport via diffusion (extracellular to periplasm), no gene assigned.
- ATP [cytosol] + H2O [cytosol] + nickel [periplasm] -> ADP [cytosol] + H+ [cytosol] + Phosphate [cytosol] + nickel [cytosol]. Nickle (Ni+2) ABC transporter (periplasm), no gene assigned.
- ATP [cytosol] + H2O [cytosol] + L-Serine [periplasm] -> ADP [cytosol] + H+ [cytosol] + Phosphate [cytosol] + L-Serine [cytosol]. L-serine transport via ABC system (periplasm), no gene assigned.
- H+ [cytosol] + NADH [cytosol] + Plastoquinone [periplasm] -> NAD+ [cytosol] + Plastoquinol [periplasm]. NDH2_pp, no gene assigned.
- H+ [periplasm] + L-Malate [periplasm] <-> H+ [cytosol] + L-Malate [cytosol]. Malate transport via diffusion (periplasm to cytosol), no gene assigned.
- potassium [extracellular space] <-> potassium [periplasm]. Potasium transport via diffusion (extracellular to periplasm), no gene assigned.
- H+ [periplasm] + potassium [periplasm] -> H+ [cytosol] + potassium [cytosol]. Potasium ireversible transport (periplasm), no gene assigned.
- H+ [periplasm] + L-Glutamate [periplasm] -> H+ [cytosol] + L-Glutamate [cytosol]. TRAP system glutamate simport (periplasm), no gene assigned.
- H+ [periplasm] + Fumarate [periplasm] <-> H+ [cytosol] + Fumarate [cytosol]. fumarate transport via diffusion (periplasm to cytosol), no gene assigned.
- 3 H+ [cytosol] + H2O [cytosol] + NADPH [cytosol] + Plastoquinone [periplasm] + CO2 [periplasm] -> NADP+ [cytosol] + Bicarbonate [cytosol] + 3 H+ [periplasm] + Plastoquinol [periplasm]. Active co2 transporter facilitator (periplasm), no gene assigned.
- O2 [periplasm] <-> O2 [cytosol]. O2 transport (diffusion), pp, no gene assigned.
- Peptidoglycan subunit of Synechocystis sp. PCC8603 [periplasm] + 0.83 ATP [cytosol] + 0.83 H2O [cytosol] -> 0.83 ADP [cytosol] + 0.83 Phosphate [cytosol] + 0.83 H+ [cytosol] + Biomass Peptidoglycan [periplasm]. BiomassPept, no gene assigned.
- butane-2,3-diol [extracellular space] <-> butane-2,3-diol [periplasm]. 23DBtex, no gene assigned.
- butane-2,3-diol [periplasm] <-> butane-2,3-diol [cytosol]. 23DBtpp, no gene assigned.
- ATP [cytosol] + H2O [cytosol] + Fe3+ [periplasm] -> ADP [cytosol] + H+ [cytosol] + Phosphate [cytosol] + Fe3+ [cytosol]. iron (III) transport via ABC system (EC 3.6.3.30), no gene assigned.